Streptomycin biosynthesis in Granulicella mallensis (strain ATCC BAA-1857 / DSM 23137 / MP5ACTX8)
Subsystem of Path2Models BMID000000140249, a genome-scale metabolic model of Granulicella mallensis (strain ATCC BAA-1857 / DSM 23137 / MP5ACTX8). It holds 8 reactions and 14 genes.
The model assigns no subsystems; reactions are grouped by the KEGG pathway of their KEGG reaction, so a group may be only a fragment of its pathway. Arrows are two-way because the pipeline did not curate directions.

1. ATP:D-glucose 6-phosphotransferase (MNXR2720_i), EC 2.7.1.1, 2.7.1.2
   H(+) + beta-D-glucose 6-phosphate(2-) + ADP <-> ATP + D-glucopyranose  (intracellular)
   Genes: AciX8_2253 or AciX8_2703 or AciX8_4658
   KEGG R00299

2. 1D-myo-inositol-3-phosphate lyase (isomerizing) (MNXR60386_i), EC 5.5.1.4
   beta-D-glucose 6-phosphate(2-) <-> 1D-myo-inositol 3-phosphate(2-)  (intracellular)
   Genes: AciX8_3349
   KEGG R07324

3. 1D-myo-Inositol 3-phosphate phosphohydrolase (MNXR3546_i), EC 3.1.3.25
   H2O + 1D-myo-inositol 3-phosphate(2-) <-> myo-inositol + phosphate  (intracellular)
   Genes: AciX8_1895 or AciX8_2179
   KEGG R01187

4. dTDP-6-deoxy-L-talose:NADP+ 4-oxidoreductase (MNXR19172_i), EC 1.1.1.133, 1.1.1.134
   H(+) + dTDP-4-dehydro-6-deoxy-L-mannose(2-) + NADPH <-> NADP(+) + dTDP-6-deoxy-beta-L-mannose  (intracellular)
   Genes: AciX8_2622
   KEGG R02776, R02777

5. dTDP-4-dehydro-6-deoxy-D-glucose 3,5-epimerase (MNXR20325_i), EC 5.1.3.13
   dTDP-4-dehydro-6-deoxy-L-mannose(2-) <-> dTDP-4-dehydro-6-deoxy-alpha-D-glucose  (intracellular)
   Genes: AciX8_2621
   KEGG R06514

6. dTDPglucose 4,6-hydro-lyase (MNXR5009_i), EC 4.2.1.46
   H2O + dTDP-4-dehydro-6-deoxy-alpha-D-glucose <-> dTDP-alpha-D-glucose  (intracellular)
   Genes: AciX8_1879 or AciX8_2624 or AciX8_3343
   KEGG R06513

7. dTTP:alpha-D-glucose-1-phosphate thymidylyltransferase (MNXR31449_i), EC 2.7.7.24, 2.7.7.33
   H(+) + diphosphate(3-) + dTDP-alpha-D-glucose <-> H(+) + dTTP(3-) + alpha-D-glucose 1-phosphate(2-)  (intracellular)
   Genes: AciX8_2623 or AciX8_4139
   KEGG R02328

8. alpha-D-Glucose 1-phosphate 1,6-phosphomutase (MNXR53829_i), EC 5.4.2.2, 5.4.2.5
   beta-D-glucose 6-phosphate(2-) <-> alpha-D-glucose 1-phosphate(2-)  (intracellular)
   Genes: AciX8_1068
   KEGG R08639